Organism: Caenorhabditis elegans
Category: Metabolic

## Reactions
1. Ethanolamine + Adenosine triphosphate => Adenosine diphosphate + Hydrogen Ion + O-Phosphoethanolamine; enzyme: Putative choline kinase B3 (ckb-3); EC 2.7.1.82
2. Cytidine triphosphate + O-Phosphoethanolamine => CDP-Ethanolamine + Pyrophosphate; enzyme: Phosphocholine CYtidylylTransferase (pcyt-2.1); EC 2.7.7.14
3. CDP-Ethanolamine + DG(18:1(11Z)/20:3(5Z,8Z,11Z)/0:0) => Cytidine monophosphate + PE(18:1(11Z)/20:3(5Z,8Z,11Z)); enzyme: Choline/EthanolaminePhosphoTransferase (cept-1)
4. Transport: PE(18:1(11Z)/20:3(5Z,8Z,11Z)) [Endoplasmic Reticulum Membrane] => PE(18:1(11Z)/20:3(5Z,8Z,11Z)) [Mitochondrial Inner Membrane]
5. Transport: PS(18:1(11Z)/20:3(5Z,8Z,11Z)) [Endoplasmic Reticulum Membrane] => PS(18:1(11Z)/20:3(5Z,8Z,11Z)) [Mitochondrial Inner Membrane]
6. PS(18:1(11Z)/20:3(5Z,8Z,11Z)) => Carbon dioxide + PE(18:1(11Z)/20:3(5Z,8Z,11Z)); enzyme: Phosphatidylserine decarboxylase proenzyme, mitochondrial (psd-1)
7. Choline + Adenosine triphosphate => Adenosine diphosphate + Phosphorylcholine; enzyme: Putative choline kinase B3 (ckb-3)
8. Cytidine triphosphate + Phosphorylcholine => CDP-Choline + Pyrophosphate; enzyme: Putative choline-phosphate cytidylyltransferase (pcyt-1); EC 2.7.7.15
9. CDP-Choline + DG(18:1(11Z)/20:3(5Z,8Z,11Z)/0:0) => Cytidine monophosphate + Hydrogen Ion + PC(18:1(11Z)/20:3(5Z,8Z,11Z)); enzyme: Choline/EthanolaminePhosphoTransferase (cept-1)
10. L-Serine + PC(18:1(11Z)/20:3(5Z,8Z,11Z)) => Choline + PS(18:1(11Z)/20:3(5Z,8Z,11Z)); enzyme: PhosphatidylSerine SYnthase (pssy-1); EC 2.7.8.-

## Proteins
PhosphatidylSerine SYnthase (pssy-1, Q09643); Phosphocholine CYtidylylTransferase (pcyt-2.1, X5LPX5); Putative choline-phosphate cytidylyltransferase (pcyt-1, P49583); Phosphatidylserine decarboxylase proenzyme, mitochondrial (psd-1, Q10949); Choline/EthanolaminePhosphoTransferase (cept-1, G5EC09); Putative choline kinase B3 (ckb-3, P46560)

## Metabolites
Adenosine diphosphate; Adenosine triphosphate; CDP-Choline; CDP-Ethanolamine; Carbon dioxide; Choline; Cytidine monophosphate; Cytidine triphosphate; DG(18:1(11Z)/20:3(5Z,8Z,11Z)/0:0); Ethanolamine; Hydrogen Ion; L-Serine; O-Phosphoethanolamine; PC(18:1(11Z)/20:3(5Z,8Z,11Z)); PE(18:1(11Z)/20:3(5Z,8Z,11Z)); PS(18:1(11Z)/20:3(5Z,8Z,11Z)); Phosphorylcholine; Pyrophosphate

## Summary
Phosphatidylcholines (PC) are a class of phospholipids that incorporate a phosphocholine headgroup into a diacylglycerol backbone. They are the most abundant phospholipid in eukaryotic cell membranes and has both structural and signalling roles. In eukaryotes, there exist two phosphatidylcholine biosynthesis pathways: the Kennedy pathway and the methylation pathway. The Kennedy pathway begins with the direct phosphorylation of free choline into phosphocholine followed by conversion into CDP-choline and subsequently phosphatidylcholine. It is the major synthesis route in animals. In the visualization, all enzymes that are dark green in colour are membrane-localized. The first reaction of the Kennedy pathway involves the cytosol-localized enzyme choline/ethanolamine kinase catalyzing the conversion of choline into phosphocholine. Second, choline-phosphate cytidylyltransferase, localized to the endoplasmic reticulum membrane, catalyzes the conversion of phosphocholine to CDP-choline. Last, choline/ethanolaminephosphotransferase catalyzes phosphatidylcholine biosynthesis from CDP-choline. It requires either magnesium or manganese ions as cofactors. A parallel Kennedy pathway forms phosphatidylethanolamine from ethanolamine. Phosphatidylethanolamines (PE) are a class of phospholipids that incorporate a phosphoric acid headgroup into a diacylglycerol backbone. They are the second most abundant phospholipid in eukaryotic cell membranes, and contrary to phosphatidylcholine, they are concentrated with phosphatidylserine in the cell membrane's inner leaflet. Phosphatidylethanolamine is also synthesized from phosphatidylserine at the mitochondrial inner membrane by phosphatidylserine decarboxylase. Phosphatidylserine, itself, is synthesized using a base-exchange reaction with phosphatidylcholine. This reaction is catalyzed by phosphatidylserine synthase which is located in the endoplasmic reticulum membrane.

## References
PMID 28978773, PMID 26121959

Pathway: Phosphatidylcholine/Phosphatidylethanolamine Biosynthesis PC(18:1(11Z)/20:3(5Z,8Z,11Z)) | PE(18:1(11Z)/20:3(5Z,8Z,11Z)) (SMP0100225, PW101252)